Cardiolipin Biosynthesis CL(20:4(5Z,8Z,11Z,14Z)/22:6(4Z,7Z,10Z,13Z,16Z,19Z)/22:5(4Z,7Z,10Z,13Z,16Z)/22:6(4Z,7Z,10Z,13Z,16Z,19Z)) (SMP0029796, PW030673)

Organism: Homo sapiens
Category: Metabolic

Description
Cardiolipin (CL) is an important component of the inner mitochondrial membrane where it constitutes about 20% of the total lipid composition. It is essential for the optimal function of numerous enzymes that are involved in mitochondrial energy metabolism. (Wikipedia) Cardiolipin biosynthesis occurs mainly in the mitochondria, but there also exists an alternative synthesis route for CDP-diacylglycerol that takes place in the endoplasmic reticulum. This second route may supplement this pathway. All membrane-localized enzymes are coloured dark green in the image. First, dihydroxyacetone phosphate (or glycerone phosphate) from glycolysis is used by the cytosolic enzyme glycerol-3-phosphate dehydrogenase [NAD(+)] to synthesize sn-glycerol 3-phosphate. Second, the mitochondrial outer membrane enzyme glycerol-3-phosphate acyltransferase esterifies an acyl-group to the sn-1 position of sn-glycerol 3-phosphate to form 1-acyl-sn-glycerol 3-phosphate (lysophosphatidic acid or LPA). Third, the enzyme 1-acyl-sn-glycerol-3-phosphate acyltransferase converts LPA into phosphatidic acid (PA or 1,2-diacyl-sn-glycerol 3-phosphate) by esterifying an acyl-group to the sn-2 position of the glycerol backbone. PA is then transferred to the inner mitochondrial membrane to continue cardiolipin synthesis. Fourth, magnesium-dependent phosphatidate cytidylyltransferase catalyzes the conversion of PA into CDP-diacylglycerol. Fifth, CDP-diacylglycerol--glycerol-3-phosphate 3-phosphatidyltransferase synthesizes phosphatidylglycerophosphate (PGP). Sixth, phosphatidylglycerophosphatase and protein-tyrosine phosphatase dephosphorylates PGP to form phosphatidylglycerol (PG). Last, cardiolipin synthase catalyzes the synthesis of cardiolipin by transferring a phosphatidyl group from a second CDP-diacylglycerol to PG. It requires a divalent metal cation cofactor.

Proteins
Phosphatidate cytidylyltransferase 2 (CDS2, O95674); Cardiolipin synthase (CRLS1, Q9UJA2); CDP-diacylglycerol--glycerol-3-phosphate 3-phosphatidyltransferase, mitochondrial (PGS1, Q32NB8); Glycerol-3-phosphate acyltransferase 1, mitochondrial (GPAM, Q9HCL2); Glycerol-3-phosphate dehydrogenase [NAD(+)], cytoplasmic (GPD1, P21695); Phosphatidylglycerophosphatase and protein-tyrosine phosphatase 1 (PTPMT1, Q8WUK0); 1-acyl-sn-glycerol-3-phosphate acyltransferase epsilon (AGPAT5, Q9NUQ2)

Metabolites
Arachidonyl-CoA; CDP-DG(20:4(5Z,8Z,11Z,14Z)/22:6(4Z,7Z,10Z,13Z,16Z,19Z)); CDP-DG(22:5(4Z,7Z,10Z,13Z,16Z)/22:6(4Z,7Z,10Z,13Z,16Z,19Z)); CL(20:4(5Z,8Z,11Z,14Z)/22:6(4Z,7Z,10Z,13Z,16Z,19Z)/22:5(4Z,7Z,10Z,13Z,16Z)/22:6(4Z,7Z,10Z,13Z,16Z,19Z)); Coenzyme A; Cytidine monophosphate; Cytidine triphosphate; Dihydroxyacetone phosphate; Docosahexaenoyl-CoA; Glycerol 3-phosphate; Hydrogen Ion; LPA(20:4(5Z,8Z,11Z,14Z)/0:0); NAD; NADH; PA(20:4(5Z,8Z,11Z,14Z)/22:6(4Z,7Z,10Z,13Z,16Z,19Z)); PG(20:4(5Z,8Z,11Z,14Z)/22:6(4Z,7Z,10Z,13Z,16Z,19Z)); PGP(20:4(5Z,8Z,11Z,14Z)/22:6(4Z,7Z,10Z,13Z,16Z,19Z)); Phosphate; Pyrophosphate; Water

Reactions and transport
1. NADH + Dihydroxyacetone phosphate + Hydrogen Ion => NAD + Glycerol 3-phosphate; enzyme: Glycerol-3-phosphate dehydrogenase [NAD(+)], cytoplasmic (GPD1)
2. Arachidonyl-CoA + Glycerol 3-phosphate => Coenzyme A + LPA(20:4(5Z,8Z,11Z,14Z)/0:0); enzyme: Glycerol-3-phosphate acyltransferase 1, mitochondrial (GPAM)
3. Docosahexaenoyl-CoA + LPA(20:4(5Z,8Z,11Z,14Z)/0:0) => Coenzyme A + PA(20:4(5Z,8Z,11Z,14Z)/22:6(4Z,7Z,10Z,13Z,16Z,19Z)); enzyme: 1-acyl-sn-glycerol-3-phosphate acyltransferase epsilon (AGPAT5)
4. Cytidine triphosphate + PA(20:4(5Z,8Z,11Z,14Z)/22:6(4Z,7Z,10Z,13Z,16Z,19Z)) => CDP-DG(20:4(5Z,8Z,11Z,14Z)/22:6(4Z,7Z,10Z,13Z,16Z,19Z)) + Pyrophosphate; enzyme: Phosphatidate cytidylyltransferase 2 (CDS2); EC 2.7.7.41
5. CDP-DG(20:4(5Z,8Z,11Z,14Z)/22:6(4Z,7Z,10Z,13Z,16Z,19Z)) + Glycerol 3-phosphate => PGP(20:4(5Z,8Z,11Z,14Z)/22:6(4Z,7Z,10Z,13Z,16Z,19Z)) + Cytidine monophosphate; enzyme: CDP-diacylglycerol--glycerol-3-phosphate 3-phosphatidyltransferase, mitochondrial (PGS1); EC 2.7.8.5
6. PGP(20:4(5Z,8Z,11Z,14Z)/22:6(4Z,7Z,10Z,13Z,16Z,19Z)) + Water => PG(20:4(5Z,8Z,11Z,14Z)/22:6(4Z,7Z,10Z,13Z,16Z,19Z)) + Phosphate; enzyme: Phosphatidylglycerophosphatase and protein-tyrosine phosphatase 1 (PTPMT1)
7. PG(20:4(5Z,8Z,11Z,14Z)/22:6(4Z,7Z,10Z,13Z,16Z,19Z)) + CDP-DG(22:5(4Z,7Z,10Z,13Z,16Z)/22:6(4Z,7Z,10Z,13Z,16Z,19Z)) => Cytidine monophosphate + CL(20:4(5Z,8Z,11Z,14Z)/22:6(4Z,7Z,10Z,13Z,16Z,19Z)/22:5(4Z,7Z,10Z,13Z,16Z)/22:6(4Z,7Z,10Z,13Z,16Z,19Z)); enzyme: Cardiolipin synthase (CRLS1)

Linked pathways
Glycolysis via Dihydroxyacetone phosphate

References
PMID 16678169, PMID 21173190, PMID 22409430, PMID 18238778, PMID 16460752, PMID 24549054, PMID 7772607, PMID 14702039, PMID 17974005